Transport, Inner Membrane in an organism or community that the file does not name (part 2 of 2)
Subsystem of 158 (SBRG/bigg_models), a genome-scale metabolic model of an organism or community that the file does not name. It holds 296 reactions and 193 genes.

reaction | equation | compartment | EC | gene rule | PMID
Lactose transport via proton aniport (periplasm) | H+ [periplasm] + Lactose [cytosol] → Lactose [periplasm] + H+ [cytosol] | several | - | S2384 or S0067 or S1693 | -
L-leucine transport via ABC system (periplasm) | H2O [cytosol] + L-Leucine [periplasm] + ATP [cytosol] → Phosphate [cytosol] + L-Leucine [cytosol] + ADP [cytosol] + H+ [cytosol] | several | - | (S4291 and S4290 and S4288 and S4285 and S4289) or (S4291 and S4290 and S4288 and S4287 and S4289) | -
L-leucine reversible transport via proton symport (periplasm) | H+ [periplasm] + L-Leucine [periplasm] ⇌ L-Leucine [cytosol] + H+ [cytosol] | several | - | S0346 | -
Lipoate transport via proton symport (periplasm) | H+ [periplasm] + Lipoate [periplasm] → Lipoate [cytosol] + H+ [cytosol] | several | - | - | -
D-Malate transport via proton symport (2 H) (periplasm) | D-Malate [periplasm] + 2 H+ [periplasm] → D-Malate [cytosol] + 2 H+ [cytosol] | several | - | S4207 | -
Maltohexaose transport via ABC system (periplasm) | H2O [cytosol] + ATP [cytosol] + Maltohexaose [periplasm] → Phosphate [cytosol] + ADP [cytosol] + Maltohexaose [cytosol] + H+ [cytosol] | several | - | S3560 and S3559 and S3558 and S3561 | -
Maltopentaose transport via ABC system (periplasm) | Maltopentaose [periplasm] + ATP [cytosol] + H2O [cytosol] → Phosphate [cytosol] + ADP [cytosol] + H+ [cytosol] + Maltopentaose [cytosol] | several | - | S3560 and S3559 and S3558 and S3561 | -
Maltotriose transport via ABC system (periplasm) | Maltotriose [periplasm] + ATP [cytosol] + H2O [cytosol] → Phosphate [cytosol] + Maltotriose [cytosol] + ADP [cytosol] + H+ [cytosol] | several | 3.6.3 | S3560 and S3559 and S3558 and S3561 | -
Maltotetraose transport via ABC system (periplasm) | ATP [cytosol] + Maltotetraose [periplasm] + H2O [cytosol] → Phosphate [cytosol] + ADP [cytosol] + Maltotetraose [cytosol] + H+ [cytosol] | several | 3.6.3 | S3560 and S3559 and S3558 and S3561 | -
Maltose transport via ABC system (periplasm) | H2O [cytosol] + Maltose [periplasm] + ATP [cytosol] → Phosphate [cytosol] + Maltose [cytosol] + ADP [cytosol] + H+ [cytosol] | several | 3.6.3.19 | S3560 and S3559 and S3558 and S3561 | -
Maltose transport via PEP:Pyr PTS (periplasm) | Phosphoenolpyruvate [cytosol] + Maltose [periplasm] → Pyruvate [cytosol] + Maltose 6'-phosphate [cytosol] | several | - | S2618 and S1778 and S2616 and S2617 | -
Mannose-6-phosphate transport via phosphate antiport (periplasm) | 2 Phosphate [cytosol] + D-Mannose 6-phosphate [periplasm] → 2 Phosphate [periplasm] + D-Mannose 6-phosphate [cytosol] | several | - | S3973 | -
2-O-alpha-mannosyl-D-glycerate transport via PEP:Pyr PTS (periplasm) | 2(alpha-D-Mannosyl)-D-glycerate [periplasm] + Phosphoenolpyruvate [cytosol] → 2(alpha-D-Mannosyl-6-phosphate)-D-glycerate [cytosol] + Pyruvate [cytosol] | several | - | S0579 and S2616 and S2617 | -
D-mannose transport via PEP:Pyr PTS (periplasm) | Phosphoenolpyruvate [cytosol] + D-Mannose [periplasm] → D-Mannose 6-phosphate [cytosol] + Pyruvate [cytosol] | several | - | S1526 and S1525 and S1524 and S2616 and S2617 | -
Methanol reversible transport via diffusion (periplasm) | Methanol [periplasm] ⇌ Methanol [cytosol] | several | - | none (spontaneous) | -
D-methionine transport via ABC system (periplasm) | D-Methionine [periplasm] + H2O [cytosol] + ATP [cytosol] → D-Methionine [cytosol] + Phosphate [cytosol] + ADP [cytosol] + H+ [cytosol] | several | - | S0191 and S0192 and S0190 | -
L-methionine S-oxide transport via ABC system (periplasm) | H2O [cytosol] + L-Methionine Sulfoxide [periplasm] + ATP [cytosol] → Phosphate [cytosol] + H+ [cytosol] + ADP [cytosol] + L-Methionine Sulfoxide [cytosol] | several | - | - | -
L-methionine R-oxide transport via ABC system (periplasm) | L-methionine-R-sulfoxide [periplasm] + H2O [cytosol] + ATP [cytosol] → Phosphate [cytosol] + ADP [cytosol] + L-methionine-R-sulfoxide [cytosol] + H+ [cytosol] | several | - | - | -
L-methionine transport via ABC system (periplasm) | H2O [cytosol] + L-Methionine [periplasm] + ATP [cytosol] → Phosphate [cytosol] + ADP [cytosol] + L-Methionine [cytosol] + H+ [cytosol] | several | - | S0191 and S0192 and S0190 | -
Mannitol transport via PEP:Pyr PTS (periplasm) | D-Mannitol [periplasm] + Phosphoenolpyruvate [cytosol] → D-Mannitol 1-phosphate [cytosol] + Pyruvate [cytosol] | several | - | S4135 and S2616 and S2617 | -
Manganese (Mn+2) transport in via proton symport (periplasm) | H+ [periplasm] + Mn2+ [periplasm] → Mn2+ [cytosol] + H+ [cytosol] | several | - | S2597 | -
Methanesulfonate transport via ABC system (periplasm) | H2O [cytosol] + ATP [cytosol] + methanesulfonate [periplasm] → Phosphate [cytosol] + H+ [cytosol] + ADP [cytosol] + methanesulfonate [cytosol] | several | - | S1000 and S0994 and ssuC | -
Nicotinic acid uptake (periplasm) | Nicotinate [periplasm] → Nicotinate [cytosol] | several | - | - | -
NMN permease (periplasm) | NMN [periplasm] → NMN [cytosol] | several | - | S0561 | -
NMN transport via NMN glycohydrolase (periplasm) | H2O [cytosol] + NMN [periplasm] → alpha-D-Ribose 5-phosphate [cytosol] + Nicotinamide [cytosol] + H+ [cytosol] | several | 3.2.2.14 | - | -
Orotate transport via proton symport (2 H) (periplasm) | 2 H+ [periplasm] + Orotate [periplasm] → Orotate [cytosol] + 2 H+ [cytosol] | several | - | S4207 | -
Phosphatidate transport via ABC system (n-C12:0, periplasm) | ATP [cytosol] + 1,2-didodecanoyl-sn-glycerol 3-phosphate [cytosol] + H2O [cytosol] → Phosphate [cytosol] + ADP [cytosol] + H+ [cytosol] + 1,2-didodecanoyl-sn-glycerol 3-phosphate [periplasm] | several | - | S0974 | -
Phosphatidate transport via ABC system (n-C14:0, periplasm) | H2O [cytosol] + ATP [cytosol] + 1,2-ditetradecanoyl-sn-glycerol 3-phosphate [cytosol] → Phosphate [cytosol] + ADP [cytosol] + H+ [cytosol] + 1,2-ditetradecanoyl-sn-glycerol 3-phosphate [periplasm] | several | - | S0974 | -
Phosphatidate transport via ABC system (n-C14:1, periplasm) | ATP [cytosol] + 1,2-ditetradec-7-enoyl-sn-glycerol 3-phosphate [cytosol] + H2O [cytosol] → Phosphate [cytosol] + 1,2-ditetradec-7-enoyl-sn-glycerol 3-phosphate [periplasm] + ADP [cytosol] + H+ [cytosol] | several | - | S0974 | -
Phosphatidate transport via ABC system (n-C16:0, periplasm) | H2O [cytosol] + 1,2-dihexadecanoyl-sn-glycerol 3-phosphate [cytosol] + ATP [cytosol] → Phosphate [cytosol] + ADP [cytosol] + 1,2-dihexadecanoyl-sn-glycerol 3-phosphate [periplasm] + H+ [cytosol] | several | - | S0974 | -
Phosphatidate transport via ABC system (n-C16:1, periplasm) | H2O [cytosol] + 1,2-dihexadec-9-enoyl-sn-glycerol 3-phosphate [cytosol] + ATP [cytosol] → Phosphate [cytosol] + ADP [cytosol] + 1,2-dihexadec-9-enoyl-sn-glycerol 3-phosphate [periplasm] + H+ [cytosol] | several | - | S0974 | -
Phosphatidate transport via ABC system (n-C18:0, periplasm) | 1,2-dioctadecanoyl-sn-glycerol 3-phosphate [cytosol] + ATP [cytosol] + H2O [cytosol] → Phosphate [cytosol] + 1,2-dioctadecanoyl-sn-glycerol 3-phosphate [periplasm] + ADP [cytosol] + H+ [cytosol] | several | - | S0974 | -
Phosphatidate transport via ABC system (n-C18:1, periplasm) | ATP [cytosol] + 1,2-dioctadec-11-enoyl-sn-glycerol 3-phosphate [cytosol] + H2O [cytosol] → Phosphate [cytosol] + 1,2-dioctadec-11-enoyl-sn-glycerol 3-phosphate [periplasm] + ADP [cytosol] + H+ [cytosol] | several | - | S0974 | -
Phenylacetaldehyde reversible transport via proton symport (periplasm) | H+ [periplasm] + Phenylacetaldehyde [periplasm] ⇌ H+ [cytosol] + Phenylacetaldehyde [cytosol] | several | - | - | -
Phosphatidylethanolamine transport via ABC system (n-C12:0, periplasm) | phosphatidylethanolamine (didodecanoyl, n-C12:0) [cytosol] + ATP [cytosol] + H2O [cytosol] → Phosphate [cytosol] + phosphatidylethanolamine (didodecanoyl, n-C12:0) [periplasm] + ADP [cytosol] + H+ [cytosol] | several | - | S0974 | -
Phosphatidylethanolamine transport via ABC system (n-C14:0, periplasm) | H2O [cytosol] + phosphatidylethanolamine (ditetradecanoyl, n-C14:0) [cytosol] + ATP [cytosol] → Phosphate [cytosol] + ADP [cytosol] + phosphatidylethanolamine (ditetradecanoyl, n-C14:0) [periplasm] + H+ [cytosol] | several | - | S0974 | -
Phosphatidylethanolamine transport via ABC system (n-C14:1, periplasm) | H2O [cytosol] + phosphatidylethanolamine (ditetradec-7-enoyl, n-C14:1) [cytosol] + ATP [cytosol] → Phosphate [cytosol] + ADP [cytosol] + H+ [cytosol] + phosphatidylethanolamine (ditetradec-7-enoyl, n-C14:1) [periplasm] | several | - | S0974 | -
Phosphatidylethanolamine transport via ABC system (n-C16:0, periplasm) | ATP [cytosol] + phosphatidylethanolamine (dihexadecanoyl, n-C16:0) [cytosol] + H2O [cytosol] → Phosphate [cytosol] + H+ [cytosol] + phosphatidylethanolamine (dihexadecanoyl, n-C16:0) [periplasm] + ADP [cytosol] | several | - | S0974 | -
Phosphatidylethanolamine transport via ABC system (n-C16:1, periplasm) | H2O [cytosol] + phosphatidylethanolamine (dihexadec-9enoyl, n-C16:1) [cytosol] + ATP [cytosol] → Phosphate [cytosol] + ADP [cytosol] + phosphatidylethanolamine (dihexadec-9enoyl, n-C16:1) [periplasm] + H+ [cytosol] | several | - | S0974 | -
Phosphatidylethanolamine transport via ABC system (n-C18:0, periplasm) | H2O [cytosol] + phosphatidylethanolamine (dioctadecanoyl, n-C18:0) [cytosol] + ATP [cytosol] → Phosphate [cytosol] + ADP [cytosol] + phosphatidylethanolamine (dioctadecanoyl, n-C18:0) [periplasm] + H+ [cytosol] | several | - | S0974 | -
Phosphatidylethanolamine transport via ABC system (n-C18:1, periplasm) | H2O [cytosol] + ATP [cytosol] + phosphatidylethanolamine (dioctadec-11-enoyl, n-C18:1) [cytosol] → Phosphate [cytosol] + H+ [cytosol] + ADP [cytosol] + phosphatidylethanolamine (dioctadec-11-enoyl, n-C18:1) [periplasm] | several | - | S0974 | -
Phosphatidylglycerol transport via ABC system (n-C12:0, periplasm) | ATP [cytosol] + Phosphatidylglycerol (didodecanoyl, n-C12:0) [cytosol] + H2O [cytosol] → Phosphate [cytosol] + ADP [cytosol] + Phosphatidylglycerol (didodecanoyl, n-C12:0) [periplasm] + H+ [cytosol] | several | - | S0974 | -
Phosphatidylglycerol transport via ABC system (n-C14:0, periplasm) | Phosphatidylglycerol (ditetradecanoyl, n-C14:0) [cytosol] + ATP [cytosol] + H2O [cytosol] → Phosphate [cytosol] + ADP [cytosol] + H+ [cytosol] + Phosphatidylglycerol (ditetradecanoyl, n-C14:0) [periplasm] | several | - | S0974 | -
Phosphatidylglycerol transport via ABC system (n-C14:1, periplasm) | H2O [cytosol] + ATP [cytosol] + Phosphatidylglycerol (ditetradec-7-enoyl, n-C14:1) [cytosol] → Phosphate [cytosol] + H+ [cytosol] + ADP [cytosol] + Phosphatidylglycerol (ditetradec-7-enoyl, n-C14:1) [periplasm] | several | - | S0974 | -
Phosphatidylglycerol transport via ABC system (n-C16:0, periplasm) | H2O [cytosol] + Phosphatidylglycerol (dihexadecanoyl, n-C16:0) [cytosol] + ATP [cytosol] → Phosphate [cytosol] + Phosphatidylglycerol (dihexadecanoyl, n-C16:0) [periplasm] + ADP [cytosol] + H+ [cytosol] | several | - | S0974 | -
Phosphatidylglycerol transport via ABC system (n-C16:1, periplasm) | Phosphatidylglycerol (dihexadec-9-enoyl, n-C16:1) [cytosol] + H2O [cytosol] + ATP [cytosol] → Phosphate [cytosol] + ADP [cytosol] + H+ [cytosol] + Phosphatidylglycerol (dihexadec-9-enoyl, n-C16:1) [periplasm] | several | - | S0974 | -
Phosphatidylglycerol transport via ABC system (n-C18:0, periplasm) | Phosphatidylglycerol (dioctadecanoyl, n-C18:0) [cytosol] + H2O [cytosol] + ATP [cytosol] → Phosphate [cytosol] + ADP [cytosol] + Phosphatidylglycerol (dioctadecanoyl, n-C18:0) [periplasm] + H+ [cytosol] | several | - | S0974 | -
Phosphatidylglycerol transport via ABC system (n-C18:1, periplasm) | H2O [cytosol] + Phosphatidylglycerol (dioctadec-11-enoyl, n-C18:1) [cytosol] + ATP [cytosol] → Phosphate [cytosol] + ADP [cytosol] + H+ [cytosol] + Phosphatidylglycerol (dioctadec-11-enoyl, n-C18:1) [periplasm] | several | - | S0974 | -
Phosphatidylglycerophosphate transport via ABC system (n-C12:0, periplasm) | ATP [cytosol] + Phosphatidylglycerophosphate (didodecanoyl, n-C12:0) [cytosol] + H2O [cytosol] → Phosphate [cytosol] + ADP [cytosol] + H+ [cytosol] + Phosphatidylglycerophosphate (didodecanoyl, n-C12:0) [periplasm] | several | - | S0974 | -
Phosphatidylglycerophosphate transport via ABC system (n-C14:0, periplasm) | H2O [cytosol] + Phosphatidylglycerophosphate (ditetradecanoyl, n-C14:0) [cytosol] + ATP [cytosol] → Phosphate [cytosol] + H+ [cytosol] + ADP [cytosol] + Phosphatidylglycerophosphate (ditetradecanoyl, n-C14:0) [periplasm] | several | - | S0974 | -
Phosphatidylglycerophosphate transport via ABC system (n-C14:1, periplasm) | H2O [cytosol] + Phosphatidylglycerophosphate (ditetradec-7-enoyl, n-C14:1) [cytosol] + ATP [cytosol] → Phosphate [cytosol] + ADP [cytosol] + H+ [cytosol] + Phosphatidylglycerophosphate (ditetradec-7-enoyl, n-C14:1) [periplasm] | several | - | S0974 | -
Phosphatidylglycerophosphate transport via ABC system (n-C16:0, periplasm) | H2O [cytosol] + Phosphatidylglycerophosphate (dihexadecanoyl, n-C16:0) [cytosol] + ATP [cytosol] → Phosphate [cytosol] + ADP [cytosol] + Phosphatidylglycerophosphate (dihexadecanoyl, n-C16:0) [periplasm] + H+ [cytosol] | several | - | S0974 | -
Phosphatidylglycerophosphate transport via ABC system (n-C16:1, periplasm) | H2O [cytosol] + Phosphatidylglycerophosphate (dihexadec-9-enoyl, n-C16:1) [cytosol] + ATP [cytosol] → Phosphate [cytosol] + ADP [cytosol] + H+ [cytosol] + Phosphatidylglycerophosphate (dihexadec-9-enoyl, n-C16:1) [periplasm] | several | - | S0974 | -
Phosphatidylglycerophosphate transport via ABC system (n-C18:0, periplasm) | ATP [cytosol] + H2O [cytosol] + Phosphatidylglycerophosphate (dioctadecanoyl, n-C18:0) [cytosol] → Phosphate [cytosol] + Phosphatidylglycerophosphate (dioctadecanoyl, n-C18:0) [periplasm] + ADP [cytosol] + H+ [cytosol] | several | - | S0974 | -
Phosphatidylglycerophosphate transport via ABC system (n-C18:1, periplasm) | H2O [cytosol] + Phosphatidylglycerophosphate (dioctadec-11-enoyl, n-C18:1) [cytosol] + ATP [cytosol] → Phosphate [cytosol] + ADP [cytosol] + H+ [cytosol] + Phosphatidylglycerophosphate (dioctadec-11-enoyl, n-C18:1) [periplasm] | several | - | S0974 | -
Protoheme transport via ABC system (periplasm) | ATP [cytosol] + Protoheme [cytosol] + H2O [cytosol] → Phosphate [cytosol] + ADP [cytosol] + H+ [cytosol] + Protoheme [periplasm] | several | 3.6.3.41 | S2415 and S2414 and S2413 and S2412 and S2411 | -
L-phenylalanine reversible transport via proton symport (periplasm) | L-Phenylalanine [periplasm] + H+ [periplasm] ⇌ H+ [cytosol] + L-Phenylalanine [cytosol] | several | - | S1885 or S0111 or S0491 | -
Pantothenate sodium symporter (periplasm) | (R)-Pantothenate [periplasm] + Sodium [periplasm] → Sodium [cytosol] + (R)-Pantothenate [cytosol] | several | - | S3513 | -
Propanal transport via channel (periplasm) | Propanal [cytosol] ⇌ Propanal [periplasm] | several | - | - | -
3-phenylpropionate transport via proton symport, reversible (periplasm) | Phenylpropanoate [periplasm] + H+ [periplasm] ⇌ Phenylpropanoate [cytosol] + H+ [cytosol] | several | - | S2755 | -
L-Prolinylglycine (Pro-Gly) transport via ABC system (periplasm) | H2O [cytosol] + L-Prolinylglycine [periplasm] + ATP [cytosol] → Phosphate [cytosol] + H+ [cytosol] + L-Prolinylglycine [cytosol] + ADP [cytosol] | several | - | S4191 and S4192 and S4193 and S4194 and S4195 | -
L-proline transport via ABC system (periplasm) | H2O [cytosol] + ATP [cytosol] + L-Proline [periplasm] → Phosphate [cytosol] + ADP [cytosol] + L-Proline [cytosol] + H+ [cytosol] | several | - | S2891 and S2892 and S2893 | -
L-proline reversible transport via proton symport (periplasm) | L-Proline [periplasm] + H+ [periplasm] ⇌ H+ [cytosol] + L-Proline [cytosol] | several | - | S3618 | -
Psicoselysine transport via proton symport (periplasm) | H+ [periplasm] + psicoselysine [periplasm] → H+ [cytosol] + psicoselysine [cytosol] | several | - | frlA | -
Putrescine transport via ABC system (periplasm) | H2O [cytosol] + Putrescine [periplasm] + ATP [cytosol] → Phosphate [cytosol] + ADP [cytosol] + H+ [cytosol] + Putrescine [cytosol] | several | 3.6.3.31 | (S0850 and S0851 and S0852 and S0853) or (S1208 and S1207 and S1206 and S1205) | -
Putrescine/ornithine antiporter (periplasm) | Putrescine [periplasm] + Ornithine [cytosol] ⇌ Putrescine [cytosol] + Ornithine [periplasm] | several | - | S0615 | -
Arginine/ornithine antiporter (periplasm) | L-Arginine [periplasm] + Ornithine [cytosol] ⇌ L-Arginine [cytosol] + Ornithine [periplasm] | several | - | S1758 | -
Arginine/agmatine antiport (periplasm) | Agmatine [cytosol] + L-Arginine [periplasm] ⇌ Agmatine [periplasm] + L-Arginine [cytosol] | several | - | S3622 | -
L-arginine transport out via proton antiport (cytoplasm to periplasm) | H+ [periplasm] + L-Arginine [cytosol] → L-Arginine [periplasm] + H+ [cytosol] | several | - | S3108 | -
L-arginine transport via ABC system (periplasm) | H2O [cytosol] + L-Arginine [periplasm] + ATP [cytosol] → Phosphate [cytosol] + ADP [cytosol] + H+ [cytosol] + L-Arginine [cytosol] | several | 3.6.3.21 | (S2521 and S2518 and S2517 and S2519) or (S0859 and S0856 and S0857 and S0860 and S0858) | -
Ornithine transport via ABC system (periplasm) | ATP [cytosol] + Ornithine [periplasm] + H2O [cytosol] → Phosphate [cytosol] + ADP [cytosol] + Ornithine [cytosol] + H+ [cytosol] | several | 3.6.3.21 | S2521 and S2518 and S2517 and S2519 | -
Putrescine transport in via proton symport | H+ [periplasm] + Putrescine [periplasm] → Putrescine [cytosol] + H+ [cytosol] | several | - | S1383 or S0615 | -
Pyridoxamine import | Pyridoxamine [periplasm] → Pyridoxamine [cytosol] | several | - | - | -
Pyridoxine import | Pyridoxine [periplasm] → Pyridoxine [cytosol] | several | - | - | -
Pyridoxal import | Pyridoxal [periplasm] → Pyridoxal [cytosol] | several | - | - | -
Quinate transport (periplasm) | Quinate [periplasm] ⇌ Quinate [cytosol] | several | - | - | -
L-serine reversible transport via proton symport (periplasm) | H+ [periplasm] + L-Serine [periplasm] ⇌ L-Serine [cytosol] + H+ [cytosol] | several | - | S3005 or S3368 | -
L-serine via sodium symport (periplasm) | L-Serine [periplasm] + Sodium [periplasm] → Sodium [cytosol] + L-Serine [cytosol] | several | - | S3336 | -
Shikimate transport in via proton symport (periplasm) | H+ [periplasm] + Shikimate [periplasm] → H+ [cytosol] + Shikimate [cytosol] | several | - | S4834 | -
Sucrose transport via PEP:Pyr  (periplasm) | Sucrose [periplasm] + Phosphoenolpyruvate [cytosol] → Pyruvate [cytosol] + Sucrose 6-phosphate [cytosol] | several | - | S2618 and S2630 and S2616 and S2617 | -
Sulfoacetate transport via ABC system (periplasm) | sulfoacetate [periplasm] + ATP [cytosol] + H2O [cytosol] → Phosphate [cytosol] + ADP [cytosol] + sulfoacetate [cytosol] + H+ [cytosol] | several | - | S1000 and S0994 and ssuC | -
D-tartrate transport via proton symport (3 H) (periplasm) | 3 H+ [periplasm] + D-tartrate [periplasm] → D-tartrate [cytosol] + 3 H+ [cytosol] | several | - | S3630 | -
Taurine transport via ABC system (periplasm) | ATP [cytosol] + Taurine [periplasm] + H2O [cytosol] → Phosphate [cytosol] + Taurine [cytosol] + ADP [cytosol] + H+ [cytosol] | several | 3.6.3.36 | S0274 and S0273 and S0272 | -
Thiol:disulfide reductase (DsbC) | protein disulfide isomerase II (oxidized) [periplasm] + fused thiol:disulfide interchange protein (reduced) [cytosol] → fused thiol:disulfide interchange protein (oxidized) [cytosol] + protein disulfide isomerase II (reduced) [periplasm] | several | - | S3078 and S4557 | -
Thiol:disulfide reductase (DsbG) | fused thiol:disulfide interchange protein (reduced) [cytosol] + periplasmic disulfide isomerase/thiol-disulphide oxidase (oxidized) [periplasm] → periplasmic disulfide isomerase/thiol-disulphide oxidase (reduced) [periplasm] + fused thiol:disulfide interchange protein (oxidized) [cytosol] | several | - | S4557 and S0528 | -
Thymidine transport in via proton symport (periplasm) | Thymidine [periplasm] + H+ [periplasm] → Thymidine [cytosol] + H+ [cytosol] | several | - | S2598 or S3164 | -
Thiamine transport via ABC system (periplasm) | ATP [cytosol] + Thiamin [periplasm] + H2O [cytosol] → Phosphate [cytosol] + ADP [cytosol] + Thiamin [cytosol] + H+ [cytosol] | several | - | S0065 and S0064 and S0063 | -
Thymine transport out via proton antiport (periplasm) | H+ [periplasm] + Thymine [cytosol] → Thymine [periplasm] + H+ [cytosol] | several | - | - | -
Trehalose transport via PEP:Pyr PTS (periplasm) | Phosphoenolpyruvate [cytosol] + Trehalose [periplasm] → alpha,alpha'-Trehalose 6-phosphate [cytosol] + Pyruvate [cytosol] | several | 2.7.1.69 | S2618 and S2616 and S2617 and S4512 | -
L-tryptophan reversible transport via proton symport (periplasm) | H+ [periplasm] + L-Tryptophan [periplasm] ⇌ H+ [cytosol] + L-Tryptophan [cytosol] | several | - | S3419 or S4018 or S1885 or S0111 | -
L-tyrosine reversible transport via proton symport (periplasm) | H+ [periplasm] + L-Tyrosine [periplasm] ⇌ H+ [cytosol] + L-Tyrosine [cytosol] | several | - | S1885 or S2046 or S0111 or S0491 | -
Uracil transport in via proton symport (periplasm) | H+ [periplasm] + Uracil [periplasm] → Uracil [cytosol] + H+ [cytosol] | several | - | S2690 | -
URAt2rpp | H+ [periplasm] + Uracil [periplasm] ⇌ Uracil [cytosol] + H+ [cytosol] | several | - | S1079 | -
Urea transport via facilitate diffusion (periplasm) | Urea [periplasm] ⇌ Urea [cytosol] | several | - | S3742 | -
Uridine transport in via proton symport (periplasm) | H+ [periplasm] + Uridine [periplasm] → Uridine [cytosol] + H+ [cytosol] | several | - | S2598 or S3164 | -
L-valine transport via ABC system (periplasm) | H2O [cytosol] + L-Valine [periplasm] + ATP [cytosol] → Phosphate [cytosol] + ADP [cytosol] + L-Valine [cytosol] + H+ [cytosol] | several | - | S4291 and S4290 and S4288 and S4285 and S4289 | -
L-valine reversible transport via proton symport (periplasm) | L-Valine [periplasm] + H+ [periplasm] ⇌ L-Valine [cytosol] + H+ [cytosol] | several | - | S0346 or (S2897 and S2896) | -
Xanthine transport in via proton symport (periplasm) | H+ [periplasm] + Xanthine [periplasm] → Xanthine [cytosol] + H+ [cytosol] | several | - | S4075 | -
Xanthine reversible transport (periplasm) | Xanthine [periplasm] ⇌ Xanthine [cytosol] | several | - | - | -
D-xylose transport via ABC system (periplasm) | D-Xylose [periplasm] + ATP [cytosol] + H2O [cytosol] → Phosphate [cytosol] + ADP [cytosol] + D-Xylose [cytosol] + H+ [cytosol] | several | - | S4159 and S4158 and S4157 | -
D-xylose transport in via proton symport (periplasm) | D-Xylose [periplasm] + H+ [periplasm] → D-Xylose [cytosol] + H+ [cytosol] | several | - | S3557 | -
Hexanoate transport via proton symport, reversible (periplasm) | Hexanoate (n-C6:0) [periplasm] + H+ [periplasm] ⇌ Hexanoate (n-C6:0) [cytosol] + H+ [cytosol] | several | - | - | -
4-hydroxy-L-threonine transport | H+ [periplasm] + 4-Hydroxy-L-threonine [periplasm] ⇌ 4-Hydroxy-L-threonine [cytosol] + H+ [cytosol] | several | - | S3368 | -
1-deoxy-d-xyluose transport | H+ [periplasm] + 1-deoxy-D-xylulose [periplasm] → 1-deoxy-D-xylulose [cytosol] + H+ [cytosol] | several | - | - | -
L-arabinose transport via proton symport (periplasm) | H+ [periplasm] + L-Arabinose [periplasm] ⇌ H+ [cytosol] + L-Arabinose [cytosol] | several | - | S3049 | -
L-arabinose transport via proton antiport (periplasm) | H+ [periplasm] + L-Arabinose [cytosol] → L-Arabinose [periplasm] + H+ [cytosol] | several | - | S1693 | -
Lysine/Cadaverine antiporter (periplasm) | L-Lysine [periplasm] + 1,5-Diaminopentane [cytosol] + H+ [periplasm] → L-Lysine [cytosol] + 1,5-Diaminopentane [periplasm] + H+ [cytosol] | several | - | S4552 | -
L-lysine transport out via proton antiport (cytoplasm to periplasm) | H+ [periplasm] + L-Lysine [cytosol] → L-Lysine [periplasm] + H+ [cytosol] | several | - | S3108 | -
L-lysine transport via ABC system (periplasm) | L-Lysine [periplasm] + H2O [cytosol] + ATP [cytosol] → Phosphate [cytosol] + L-Lysine [cytosol] + ADP [cytosol] + H+ [cytosol] | several | 3.6.3.21 | S2521 and S2518 and S2517 and S2519 | -
L-lysine transport in via proton symport (periplasm) | L-Lysine [periplasm] + H+ [periplasm] → L-Lysine [cytosol] + H+ [cytosol] | several | - | S2370 | -
Citrate transport out via proton antiport (periplasm) | H+ [periplasm] + Citrate [cytosol] → H+ [cytosol] + Citrate [periplasm] | several | - | - | -
Citrate transport via succinate antiport (periplasm) | Succinate [cytosol] + Citrate [periplasm] → Citrate [cytosol] + Succinate [periplasm] | several | - | citT | -
Succinate transport via proton symport (2 H) (periplasm) | 2 H+ [periplasm] + Succinate [periplasm] → 2 H+ [cytosol] + Succinate [cytosol] | several | - | S4207 | -
Succinate:aspartate antiporter (periplasm) | L-Aspartate [periplasm] + Succinate [cytosol] → L-Aspartate [cytosol] + Succinate [periplasm] | several | - | S4559 or S3630 or S0682 | - Closed in the default model.
Succintate transport via proton symport (3 H) (periplasm) | 3 H+ [periplasm] + Succinate [periplasm] → Succinate [cytosol] + 3 H+ [cytosol] | several | - | S3630 or S4559 | -
Succinate transport out via proton antiport (periplasm) | H+ [periplasm] + Succinate [cytosol] → H+ [cytosol] + Succinate [periplasm] | several | - | - | -
Tartrate/succinate antiporter (periplasm) | Succinate [cytosol] + L-tartrate [periplasm] ⇌ Succinate [periplasm] + L-tartrate [cytosol] | several | - | S3309 | -
Succinate:fumarate antiporter (periplasm) | Succinate [cytosol] + Fumarate [periplasm] → Succinate [periplasm] + Fumarate [cytosol] | several | - | S3630 or S0682 or S4559 | - Closed in the default model.
Succinate:malate antiporter (periplasm) | Succinate [cytosol] + L-Malate [periplasm] → L-Malate [cytosol] + Succinate [periplasm] | several | - | S4559 or S3630 or S0682 | - Closed in the default model.
L-malate transport out via proton antiport (periplasm) | H+ [periplasm] + L-Malate [cytosol] → L-Malate [periplasm] + H+ [cytosol] | several | - | - | -
Malate transport via proton symport (2 H) (periplasm) | 2 H+ [periplasm] + L-Malate [periplasm] → L-Malate [cytosol] + 2 H+ [cytosol] | several | - | S4207 | -
Malate transport via proton symport (3 H) (periplasm) | 3 H+ [periplasm] + L-Malate [periplasm] → L-Malate [cytosol] + 3 H+ [cytosol] | several | - | S3630 or S4559 | -
Succinate:D-tartrate antiporter (periplasm) | Succinate [cytosol] + D-tartrate [periplasm] → Succinate [periplasm] + D-tartrate [cytosol] | several | - | S3630 | - Closed in the default model.
D-carnitine transport via ABC system (periplasm) | H2O [cytosol] + D-Carnitine [periplasm] + ATP [cytosol] → Phosphate [cytosol] + ADP [cytosol] + D-Carnitine [cytosol] + H+ [cytosol] | several | - | S2891 and S2892 and S2893 | -
D-carnitine outward transport (H+ antiport) | H+ [periplasm] + D-Carnitine [periplasm] ⇌ D-Carnitine [cytosol] + H+ [cytosol] | several | - | S3618 | -
L-carnitine/D-carnitine antiporter (periplasm) | L-Carnitine [periplasm] + D-Carnitine [cytosol] → L-Carnitine [cytosol] + D-Carnitine [periplasm] | several | - | S0039 | -
L-cysteine export via ABC system (cytoplasm to periplasm) | H2O [cytosol] + L-Cysteine [cytosol] + ATP [cytosol] → Phosphate [cytosol] + ADP [cytosol] + L-Cysteine [periplasm] + H+ [cytosol] | several | 3.6.3.21 | S0886 and S0887 | -
L-cysteine uptake via ABC system (periplasm) | H2O [cytosol] + L-Cysteine [periplasm] + ATP [cytosol] → Phosphate [cytosol] + H+ [cytosol] + ADP [cytosol] + L-Cysteine [cytosol] | several | 3.6.3.21 | - | -
L-cysteine export via facilitated transport | L-Cysteine [cytosol] → L-Cysteine [periplasm] | several | - | S2813 or S1688 | -
Formate transport via proton symport (uptake only, periplasm) | H+ [periplasm] + Formate [periplasm] → Formate [cytosol] + H+ [cytosol] | several | - | S0963 | -
Formate transport via diffusion (cytoplasm to periplasm) | Formate [cytosol] → Formate [periplasm] | several | - | S0963 | -
Glutathione export via ABC system (cytoplasm to periplasm) | ATP [cytosol] + Reduced glutathione [cytosol] + H2O [cytosol] → Phosphate [cytosol] + ADP [cytosol] + H+ [cytosol] + Reduced glutathione [periplasm] | several | - | S0886 and S0887 | -
Reduced glutathione via ABC system (periplasm) | H2O [cytosol] + Reduced glutathione [periplasm] + ATP [cytosol] → Phosphate [cytosol] + Reduced glutathione [cytosol] + ADP [cytosol] + H+ [cytosol] | several | - | S0822 and S0823 and S0824 and S0825 | -
Melibiose transport in via symport (periplasm) | H+ [periplasm] + Melibiose [periplasm] → Melibiose [cytosol] + H+ [cytosol] | several | - | S3627 | -
Melibiose transport in via antiport (periplasm) | H+ [periplasm] + Melibiose [cytosol] → Melibiose [periplasm] + H+ [cytosol] | several | - | S1693 | -
Spermidine transport via ABC system (periplasm) | ATP [cytosol] + Spermidine [periplasm] + H2O [cytosol] → Phosphate [cytosol] + Spermidine [cytosol] + ADP [cytosol] + H+ [cytosol] | several | 3.6.3.31 | S1208 and S1207 and S1206 and S1205 | -
Spermidine transport out via proton antiport (periplasm) | Spermidine [cytosol] + H+ [periplasm] → H+ [cytosol] + Spermidine [periplasm] | several | - | S1752 and S1753 | -
L-threonine transport via ABC system (periplasm) | H2O [cytosol] + L-Threonine [periplasm] + ATP [cytosol] → Phosphate [cytosol] + ADP [cytosol] + L-Threonine [cytosol] + H+ [cytosol] | several | - | S4291 and S4290 and S4288 and S4285 and S4289 | -
L-threonine efflux transport via proton antiport (periplasm) | L-Threonine [cytosol] + H+ [periplasm] → L-Threonine [periplasm] + H+ [cytosol] | several | - | S0806 or S3854 | -
L-threonine reversible transport via proton symport (periplasm) | H+ [periplasm] + L-Threonine [periplasm] ⇌ L-Threonine [cytosol] + H+ [cytosol] | several | - | S3368 | -
L-threonine  via sodium symport (periplasm) | L-Threonine [periplasm] + Sodium [periplasm] → L-Threonine [cytosol] + Sodium [cytosol] | several | - | S3336 | -